One subsystem of AGORA2 Romboutsia nov ERR1022466, a genome-scale metabolic model of Romboutsia nov ERR1022466, version 2.01: 22 reactions and 15 genes.

reaction | equation | compartment | EC | gene rule | PMID
4-amino-4-deoxychorismate synthase | chorismate + L-glutamine -> 4-amino-4-deoxychorismate + L-glutamate | cytosol | 2.6.1.85 | ERR1022466.contigs.RAST.CDS.2556 or ERR1022466.contigs.RAST.CDS.2557 | -
4-aminobenzoate synthase | 4-amino-4-deoxychorismate -> 4-Aminobenzoate + H+ + Pyruvate | cytosol | 4.1.3.38 | ERR1022466.contigs.RAST.CDS.2558 | -
dihydropteroate synthase | 2-Amino-4-hydroxy-6-hydroxymethyl-7,8-dihydropteridine + 4-Aminobenzoate -> Dihydropteroate + H2O | cytosol | 2.5.1.15 | ERR1022466.contigs.RAST.CDS.2561 | -
dihydrofolate synthase | ATP + Dihydropteroate + L-glutamate -> ADP + 7,8-Dihydrofolate + H+ + phosphate | cytosol | 6.3.2.12 | ERR1022466.contigs.RAST.CDS.1211 and ERR1022466.contigs.RAST.CDS.1211 | -
Dihydrofolate Reductase | 7,8-Dihydrofolate + H+ + NADPH <-> NADP+ + 5,6,7,8-Tetrahydrofolate | cytosol | 1.5.1.3 | - | -
TetrahydrofolateL-glutamate gamma-ligase (ADP-forming) | ATP + L-glutamate + 5,6,7,8-Tetrahydrofolate -> ADP + H+ + phosphate + Tetrahydrofolyl-[Glu](2) | cytosol | 6.3.2.17 | ERR1022466.contigs.RAST.CDS.1211 and ERR1022466.contigs.RAST.CDS.1211 | -
Formate-Tetrahydrofolate Ligase | ATP + Formate + 5,6,7,8-Tetrahydrofolate -> 10-Formyltetrahydrofolate + ADP + phosphate | cytosol | 6.3.2.17 | ERR1022466.contigs.RAST.CDS.1966 | -
Folylpolyglutamate Synthetase (10Fthf) | 10-Formyltetrahydrofolate + ATP + 4 L-glutamate -> 10-formyltetrahydrofolate-[Glu](5) + ADP + 3 H2O + H+ + phosphate | cytosol | 6.3.2.17 | ERR1022466.contigs.RAST.CDS.1211 and ERR1022466.contigs.RAST.CDS.1211 | -
Methenyltetrahydrofolate Cyclohydrolase | H2O + 5,10-Methenyltetrahydrofolate <-> 10-Formyltetrahydrofolate + H+ | cytosol | 3.5.4.9 | ERR1022466.contigs.RAST.CDS.1966 or (ERR1022466.contigs.RAST.CDS.1968 and ERR1022466.contigs.RAST.CDS.1968) | -
Glutamate formiminotransferase (EC 2.1.2.5) @ Glutamate formyltransferase | 5-Formiminotetrahydrofolate + L-glutamate <-> N-Formimidoyl-L-glutamate + H+ + 5,6,7,8-Tetrahydrofolate | cytosol | 2.1.2.5 | ERR1022466.contigs.RAST.CDS.2304 | -
dihydropteroate synthase | 2-Amino-4-hydroxy-6-hydroxymethyl-7,8-dihydropteridine diphosphate + 4-Aminobenzoate -> Dihydropteroate + Diphosphate | cytosol | 2.5.1.15 | ERR1022466.contigs.RAST.CDS.2561 | -
alkaline phosphatase (Dihydroneopterin) | 7,8-dihydroneopterin 3-triphosphate(4-) + 3 H2O -> Dihydroneopterin + 2 H+ + 3 phosphate | cytosol | 3.1.3.1 | - | -
dihydroneopterin aldolase | Dihydroneopterin -> 2-Amino-4-hydroxy-6-hydroxymethyl-7,8-dihydropteridine + glycolaldehyde | cytosol | 4.1.2.25 | ERR1022466.contigs.RAST.CDS.2562 | -
2-amino-4-hydroxy-6-hydroxymethyldihydropteridine diphosphokinase | 2-Amino-4-hydroxy-6-hydroxymethyl-7,8-dihydropteridine + ATP -> 2-Amino-4-hydroxy-6-hydroxymethyl-7,8-dihydropteridine diphosphate + AMP + H+ | cytosol | 2.7.6.3 | ERR1022466.contigs.RAST.CDS.2563 | -
Formiminotetrahydrofolate Cyclodeaminase (Ec 4.3.1.4) | 5-Formiminotetrahydrofolate + 2 H+ <-> 5,10-Methenyltetrahydrofolate + Ammonium | cytosol | 3.2.1.18 | ERR1022466.contigs.RAST.CDS.2302 or ERR1022466.contigs.RAST.CDS.1967 | -
Methylenetetrahydrofolate Dehydrogenase (NADP) | 5,10-Methylenetetrahydrofolate + NADP+ <-> 5,10-Methenyltetrahydrofolate + NADPH | cytosol | 1.5.1.5 | ERR1022466.contigs.RAST.CDS.1968 and ERR1022466.contigs.RAST.CDS.1968 | -
5-Formethyltetrahydrofolate Cyclo-Ligase | 5-formyltetrahydrofolate(2-) + ATP -> ADP + 5,10-Methenyltetrahydrofolate + phosphate | cytosol | 6.3.3.2 | ERR1022466.contigs.RAST.CDS.642 | -
methylenetetrahydrofolate reductase NADPH2 | 5-Methyltetrahydrofolate + NADP+ <-> 2 H+ + 5,10-Methylenetetrahydrofolate + NADPH | cytosol | 1.5.1.20 | ERR1022466.contigs.RAST.CDS.1970 | -
GTP 7, 8-8, 9-Dihydrolase | GTP + H2O -> Formamidopyrimidine nucleoside triphosphate | cytosol | 3.5.4.16 | ERR1022466.contigs.RAST.CDS.2560 | -
Formamidopyrimidine Nucleoside Triphosphate 7, 8-8, 9-Dihydrolase | Formamidopyrimidine nucleoside triphosphate + H2O -> 2,5-Diaminopyrimidine nucleoside triphosphate + Formate + H+ | cytosol | 3.5.4.16 | ERR1022466.contigs.RAST.CDS.2560 | -
GTP 7, 8-8, 9-Dihydrolase | 2,5-Diaminopyrimidine nucleoside triphosphate -> 2,5-Diamino-6-(5-triphosphoryl-3,4-trihydroxy-2-oxopentyl)- amino-4-oxopyrimidine | cytosol | 3.5.4.16 | ERR1022466.contigs.RAST.CDS.2560 | -
2-Amino-4-Hydroxy-6- (Erythro-1, 2, 3-Trihydroxypropyl) Dihydropteridine Triphosphate 7, 8-8, 9-Dihydrolase | 7,8-dihydroneopterin 3-triphosphate(4-) + H2O -> 2,5-Diamino-6-(5-triphosphoryl-3,4-trihydroxy-2-oxopentyl)- amino-4-oxopyrimidine | cytosol | 3.5.4.16 | ERR1022466.contigs.RAST.CDS.2560 | -

Subsystem: Folate metabolism